Path2Models BMID000000141198: Retinol metabolism
Organism: Corynebacterium aurimucosum (strain ATCC 700975 / DSM 44827 / CN-1)
3 reactions and 2 genes.
The model assigns no subsystems; reactions are grouped by the KEGG pathway of their KEGG reaction, so a group may be only a fragment of its pathway. Arrows are two-way because the pipeline did not curate directions.

- H(+) + NADH(2-) + retinal <=> all-trans-retinol + NAD(+) in the intracellular. retinol:NAD+ oxidoreductase (EC 1.1.1.1, 1.1.1.105), encoded by CAURI_RS03375 [cauri_0635].
- H(+) + retinal + NADPH <=> all-trans-retinol + NADP(+) in the intracellular. retinol: NADP+ oxidoreductase (EC 1.1.1.-, 1.1.1.105, 1.1.1.300), encoded by CAURI_RS03375 [cauri_0635].
- H2O + all-trans-retinyl palmitate <=> H(+) + palmitate + all-trans-retinol in the intracellular. retinyl-palmitate palmitohydrolase (EC 3.1.1.-, 3.1.1.1, 3.1.1.13, 3.1.1.21, 3.1.1.3, 3.1.1.64), encoded by MetaCyc_GMCS_2126_MONOMER.